One subsystem of blankName (saracardoso/Metabolic_Models), a genome-scale metabolic model of Homo sapiens: 112 reactions and 8 genes.

reaction | equation | compartment | EC | gene rule | PMID
MAR00161 | CoA + O-butanoylcarnitine <-> butyryl-CoA + L-carnitine | mitochondria | 2.3.1.7 | CRAT or CPT2 | 12133002, 4475632, 5810070
MAR00160 | L-carnitine [cytosol] + O-butanoylcarnitine [mitochondria] <-> L-carnitine [mitochondria] + O-butanoylcarnitine [cytosol] | several | - | SLC25A20 | 14598172, 18406340, 6361812, 8132483, 1735445, 1988962, 2351134, 2355017, 7892212
MAR00162 | L-carnitine [mitochondria] + L-octanoylcarnitine [cytosol] <-> L-carnitine [cytosol] + L-octanoylcarnitine [mitochondria] | several | - | SLC25A20 | 14598172, 18406340, 6361812, 8132483, 1735445, 1988962, 2351134, 2355017, 7892212
MAR02596 | L-carnitine [cytosol] + O-propanoylcarnitine [mitochondria] -> L-carnitine [mitochondria] + O-propanoylcarnitine [cytosol] | several | - | SLC25A20 or SLC25A29 | 14598172, 18406340, 6361812, 8132483, 1735445, 1988962, 2351134, 2355017, 7892212 Closed in the default model.
MAR00163 | CoA + L-octanoylcarnitine <-> L-carnitine + octanoyl-CoA | mitochondria | 2.3.1.137 | CROT | 1735445, 1988962, 2355017, 6361812, 7892212
MAR02592 | L-carnitine [mitochondria] + O-acetylcarnitine [cytosol] -> L-carnitine [cytosol] + O-acetylcarnitine [mitochondria] | several | - | SLC25A20 or SLC25A29 | 14598172, 18406340, 6361812, 8132483, 1735445, 1988962, 2351134, 2355017, 7892212 Closed in the default model.
MAR02603 | dodecanoylcarnitine [mitochondria] + L-carnitine [cytosol] <-> dodecanoylcarnitine [cytosol] + L-carnitine [mitochondria] | several | - | SLC22A9 or SLC22A1 or SLC25A20 or SLC25A29 or SLC22A4 | -
MAR02593 | CoA + O-acetylcarnitine <-> acetyl-CoA + L-carnitine | mitochondria | 2.3.1.7 | CRAT or CPT2 | 14598172, 2351134, 6361812, 8132483
MAR02598 | CoA + O-propanoylcarnitine <-> L-carnitine + propanoyl-CoA | mitochondria | 2.3.1.7 | CRAT or CPT2 | 12133002, 4475632, 5810070
MAR02600 | L-carnitine [mitochondria] + malonyl-carnitin [cytosol] -> L-carnitine [cytosol] + malonyl-carnitin [mitochondria] | several | - | SLC22A9 or SLC22A1 or SLC25A20 or SLC25A29 or SLC22A4 | 14598172, 18406340, 6361812, 8132483, 1735445, 1988962, 2351134, 2355017, 7892212 Closed in the default model.
MAR02606 | L-carnitine [cytosol] + tridecanoylcarnitine [mitochondria] -> L-carnitine [mitochondria] + tridecanoylcarnitine [cytosol] | several | - | SLC22A9 or SLC22A1 or SLC25A20 or SLC25A29 or SLC22A4 | - Closed in the default model.
MAR02604 | CoA + dodecanoylcarnitine <-> lauroyl-CoA + L-carnitine | mitochondria | 2.3.1.7 | CRAT or CPT2 | -
MAR02612 | L-carnitine [cytosol] + tetradecenoylcarnitine(5) [mitochondria] <-> L-carnitine [mitochondria] + tetradecenoylcarnitine(5) [cytosol] | several | - | SLC22A9 or SLC22A1 or SLC25A20 or SLC25A29 or SLC22A4 | -
MAR02613 | (9E)-tetradecenoyl-CoA + L-carnitine -> CoA + tetradecenoylcarnitine(5) | mitochondria | 2.3.1.7 | CRAT or CPT2 | - Closed in the default model.
MAR02618 | (7Z)-tetradecenoyl-CoA + L-carnitine -> CoA + tetradecenoylcarnitine(7) | mitochondria | 2.3.1.7 | CRAT or CPT2 | - Closed in the default model.
MAR02616 | L-carnitine [cytosol] + tetradecenoylcarnitine(7) [mitochondria] -> L-carnitine [mitochondria] + tetradecenoylcarnitine(7) [cytosol] | several | - | SLC22A9 or SLC22A1 or SLC25A20 or SLC25A29 or SLC22A4 | - Closed in the default model.
MAR02622 | 5-tetradecenoyl-CoA + L-carnitine -> CoA + tetradecenoylcarnitine(9) | mitochondria | 2.3.1.7 | CRAT or CPT2 | - Closed in the default model.
MAR02621 | L-carnitine [cytosol] + tetradecenoylcarnitine(9) [mitochondria] -> L-carnitine [mitochondria] + tetradecenoylcarnitine(9) [cytosol] | several | - | SLC22A9 or SLC22A1 or SLC25A20 or SLC25A29 or SLC22A4 | - Closed in the default model.
MAR02625 | CoA + pentadecanoylcarnitine <-> L-carnitine + pentadecanoyl-CoA | mitochondria | 2.3.1.7 | CRAT or CPT2 | -
MAR02630 | CoA + L-palmitoylcarnitine <-> L-carnitine + palmitoyl-CoA | mitochondria | 2.3.1.7 | CRAT or CPT2 | 1735445, 1988962, 2355017, 6361812, 7892212, 7711730
MAR02635 | 7-hexadecenoyl-CoA + L-carnitine -> CoA + hexadecenoylcarnitine(9) | mitochondria | 2.3.1.7 | CRAT or CPT2 | - Closed in the default model.
MAR02634 | hexadecenoylcarnitine(9) [mitochondria] + L-carnitine [cytosol] -> hexadecenoylcarnitine(9) [cytosol] + L-carnitine [mitochondria] | several | - | SLC22A9 or SLC22A1 or SLC25A20 or SLC25A29 or SLC22A4 | - Closed in the default model.
MAR02640 | CoA + palmitoleoyl-carnitine <-> L-carnitine + palmitoleoyl-CoA | mitochondria | 2.3.1.7 | CRAT or CPT2 | 1735445, 1988962, 2355017, 6361812, 7892212
MAR02646 | CoA + heptadecanoylcarnitine <-> heptadecanoyl-CoA + L-carnitine | mitochondria | 2.3.1.7 | CRAT or CPT2 | -
MAR02650 | (10Z)-heptadecenoyl-CoA + L-carnitine -> CoA + heptadecenoylcarnitine(7) | mitochondria | 2.3.1.7 | CRAT or CPT2 | - Closed in the default model.
MAR02649 | heptadecenoylcarnitine(7) [mitochondria] + L-carnitine [cytosol] -> heptadecenoylcarnitine(7) [cytosol] + L-carnitine [mitochondria] | several | - | SLC22A9 or SLC22A1 or SLC25A20 or SLC25A29 or SLC22A4 | - Closed in the default model.
MAR02653 | 9-heptadecenoyl-CoA + L-carnitine -> CoA + heptadecenoylcarnitine(8) | mitochondria | 2.3.1.7 | CRAT or CPT2 | - Closed in the default model.
MAR02652 | heptadecenoylcarnitine(8) [mitochondria] + L-carnitine [cytosol] -> heptadecenoylcarnitine(8) [cytosol] + L-carnitine [mitochondria] | several | - | SLC22A9 or SLC22A1 or SLC25A20 or SLC25A29 or SLC22A4 | - Closed in the default model.
MAR02655 | L-carnitine [cytosol] + stearoylcarnitine [mitochondria] <-> L-carnitine [mitochondria] + stearoylcarnitine [cytosol] | several | - | SLC22A9 or SLC22A1 or SLC25A20 or SLC25A29 or SLC22A4 | -
MAR02658 | L-carnitine [cytosol] + octadecenoylcarnitine(5) [mitochondria] <-> L-carnitine [mitochondria] + octadecenoylcarnitine(5) [cytosol] | several | - | SLC22A9 or SLC22A1 or SLC25A20 or SLC25A29 or SLC22A4 | -
MAR02659 | (13Z)-octadecenoyl-CoA + L-carnitine -> CoA + octadecenoylcarnitine(5) | mitochondria | 2.3.1.7 | CRAT or CPT2 | - Closed in the default model.
MAR02667 | (9E)-octadecenoylcarnitine [cytosol] + L-carnitine [mitochondria] -> (9E)-octadecenoylcarnitine [mitochondria] + L-carnitine [cytosol] | several | - | SLC22A9 or SLC22A1 or SLC25A20 or SLC25A29 or SLC22A4 | - Closed in the default model.
MAR02609 | L-carnitine [cytosol] + tetradecanoylcarnitine [mitochondria] -> L-carnitine [mitochondria] + tetradecanoylcarnitine [cytosol] | several | - | SLC22A9 or SLC22A1 or SLC25A20 or SLC25A29 or SLC22A4 | - Closed in the default model.
MAR02668 | (9E)-octadecenoyl-CoA + L-carnitine -> (9E)-octadecenoylcarnitine + CoA | mitochondria | 2.3.1.7 | CRAT or CPT2 | - Closed in the default model.
MAR02671 | (7Z)-octadecenoyl-CoA + L-carnitine -> CoA + octadecenoylcarnitine(11) | mitochondria | 2.3.1.7 | CRAT or CPT2 | - Closed in the default model.
MAR02670 | L-carnitine [cytosol] + octadecenoylcarnitine(11) [mitochondria] -> L-carnitine [mitochondria] + octadecenoylcarnitine(11) [cytosol] | several | - | SLC22A9 or SLC22A1 or SLC25A20 or SLC25A29 or SLC22A4 | - Closed in the default model.
MAR02673 | (6Z,9Z)-octadecadienoylcarnitine [cytosol] + L-carnitine [mitochondria] -> (6Z,9Z)-octadecadienoylcarnitine [mitochondria] + L-carnitine [cytosol] | several | - | SLC22A9 or SLC22A1 or SLC25A20 or SLC25A29 or SLC22A4 | - Closed in the default model.
MAR02674 | (6Z,9Z)-octadecadienoyl-CoA + L-carnitine <-> (6Z,9Z)-octadecadienoylcarnitine + CoA | mitochondria | 2.3.1.7 | CRAT or CPT2 | -
MAR02624 | L-carnitine [cytosol] + pentadecanoylcarnitine [mitochondria] -> L-carnitine [mitochondria] + pentadecanoylcarnitine [cytosol] | several | - | SLC22A9 or SLC22A1 or SLC25A20 or SLC25A29 or SLC22A4 | - Closed in the default model.
MAR02680 | CoA + eicosanoylcarnitine <-> eicosanoyl-CoA + L-carnitine | mitochondria | 2.3.1.7 | CRAT or CPT2 | -
MAR02682 | eicosenoylcarnitine(7) [mitochondria] + L-carnitine [cytosol] <-> eicosenoylcarnitine(7) [cytosol] + L-carnitine [mitochondria] | several | - | SLC22A9 or SLC22A1 or SLC25A20 or SLC25A29 or SLC22A4 | -
MAR02683 | (13Z)-eicosenoyl-CoA + L-carnitine <-> CoA + eicosenoylcarnitine(7) | mitochondria | 2.3.1.7 | CRAT or CPT2 | -
MAR02686 | (11Z)-eicosenoyl-CoA + L-carnitine -> CoA + eicosenoylcarnitine(9) | mitochondria | 2.3.1.7 | CRAT or CPT2 | - Closed in the default model.
MAR02685 | eicosenoylcarnitine(9) [mitochondria] + L-carnitine [cytosol] -> eicosenoylcarnitine(9) [cytosol] + L-carnitine [mitochondria] | several | - | SLC22A9 or SLC22A1 or SLC25A20 or SLC25A29 or SLC22A4 | - Closed in the default model.
MAR02689 | 9-eicosenoyl-CoA + L-carnitine -> CoA + eicosenoylcarnitine(11) | mitochondria | 2.3.1.7 | CRAT or CPT2 | - Closed in the default model.
MAR02688 | eicosenoylcarnitine(11) [mitochondria] + L-carnitine [cytosol] -> eicosenoylcarnitine(11) [cytosol] + L-carnitine [mitochondria] | several | - | SLC22A9 or SLC22A1 or SLC25A20 or SLC25A29 or SLC22A4 | - Closed in the default model.
MAR02691 | (8Z,11Z)-eicosadienoylcarnitine [cytosol] + L-carnitine [mitochondria] -> (8Z,11Z)-eicosadienoylcarnitine [mitochondria] + L-carnitine [cytosol] | several | - | SLC22A9 or SLC22A1 or SLC25A20 or SLC25A29 or SLC22A4 | - Closed in the default model.
MAR02629 | L-carnitine [cytosol] + L-palmitoylcarnitine [mitochondria] -> L-carnitine [mitochondria] + L-palmitoylcarnitine [cytosol] | several | - | SLC22A9 or SLC22A1 or SLC25A20 or SLC25A29 or SLC22A4 | 14598172, 18406340, 6361812, 8132483, 1735445, 1988962, 2351134, 2355017, 7892212, 9399886 Closed in the default model.
MAR02692 | (8Z,11Z)-eicosadienoyl-CoA + L-carnitine -> (8Z,11Z)-eicosadienoylcarnitine + CoA | mitochondria | 2.3.1.7 | CRAT or CPT2 | - Closed in the default model.
MAR02695 | (5Z,8Z,11Z)-eicosatrienoylcarnitine [cytosol] + L-carnitine [mitochondria] -> (5Z,8Z,11Z)-eicosatrienoylcarnitine [mitochondria] + L-carnitine [cytosol] | several | - | SLC22A9 or SLC22A1 or SLC25A20 or SLC25A29 or SLC22A4 | - Closed in the default model.
MAR02638 | L-carnitine [cytosol] + palmitoleoyl-carnitine [mitochondria] -> L-carnitine [mitochondria] + palmitoleoyl-carnitine [cytosol] | several | - | SLC22A9 or SLC22A1 or SLC25A20 or SLC25A29 or SLC22A4 | 14598172, 18406340, 6361812, 8132483, 1735445, 1988962, 2351134, 2355017, 7892212 Closed in the default model.
MAR02697 | (5Z,8Z,11Z)-eicosatrienoyl-CoA + L-carnitine -> (5Z,8Z,11Z)-eicosatrienoylcarnitine + CoA | mitochondria | 2.3.1.7 | CRAT or CPT2 | - Closed in the default model.
MAR02700 | heneicosanoylcarnitine [mitochondria] + L-carnitine [cytosol] <-> heneicosanoylcarnitine [cytosol] + L-carnitine [mitochondria] | several | - | SLC22A9 or SLC22A1 or SLC25A20 or SLC25A29 or SLC22A4 | -
MAR02701 | CoA + heneicosanoylcarnitine <-> heneicosanoyl-CoA + L-carnitine | mitochondria | 2.3.1.7 | CRAT or CPT2 | -
MAR02703 | docosanoylcarnitine [mitochondria] + L-carnitine [cytosol] <-> docosanoylcarnitine [cytosol] + L-carnitine [mitochondria] | several | - | SLC22A9 or SLC22A1 or SLC25A20 or SLC25A29 or SLC22A4 | -
MAR02704 | CoA + docosanoylcarnitine <-> docosanoyl-CoA + L-carnitine | mitochondria | 2.3.1.7 | CRAT or CPT2 | -
MAR02706 | docosenoylcarnitine [mitochondria] + L-carnitine [cytosol] <-> docosenoylcarnitine [cytosol] + L-carnitine [mitochondria] | several | - | SLC22A9 or SLC22A1 or SLC25A20 or SLC25A29 or SLC22A4 | -
MAR02707 | (13Z)-docosenoyl-CoA + L-carnitine <-> CoA + docosenoylcarnitine | mitochondria | 2.3.1.7 | CRAT or CPT2 | -
MAR02710 | (11Z)-docosenoyl-CoA + L-carnitine -> CoA + docosenoylcarnitine(11) | mitochondria | 2.3.1.7 | CRAT or CPT2 | - Closed in the default model.
MAR02709 | docosenoylcarnitine(11) [mitochondria] + L-carnitine [cytosol] -> docosenoylcarnitine(11) [cytosol] + L-carnitine [mitochondria] | several | - | SLC22A9 or SLC22A1 or SLC25A20 or SLC25A29 or SLC22A4 | - Closed in the default model.
MAR02715 | (6Z,9Z,12Z,15Z)-octadecatetraenoylcarnitine [cytosol] + L-carnitine [mitochondria] -> (6Z,9Z,12Z,15Z)-octadecatetraenoylcarnitine [mitochondria] + L-carnitine [cytosol] | several | - | SLC22A9 or SLC22A1 or SLC25A20 or SLC25A29 or SLC22A4 | - Closed in the default model.
MAR02716 | (6Z,9Z,12Z,15Z)-octadecatetraenoyl-CoA + L-carnitine <-> (6Z,9Z,12Z,15Z)-octadecatetraenoylcarnitine + CoA | mitochondria | 2.3.1.7 | CRAT or CPT2 | -
MAR02644 | heptadecanoylcarnitine [mitochondria] + L-carnitine [cytosol] -> heptadecanoylcarnitine [cytosol] + L-carnitine [mitochondria] | several | - | SLC22A9 or SLC22A1 or SLC25A20 or SLC25A29 or SLC22A4 | - Closed in the default model.
MAR02718 | (8Z,11Z,14Z,17Z)-eicosatetraenoylcarnitine [cytosol] + L-carnitine [mitochondria] -> (8Z,11Z,14Z,17Z)-eicosatetraenoylcarnitine [mitochondria] + L-carnitine [cytosol] | several | - | SLC22A9 or SLC22A1 or SLC25A20 or SLC25A29 or SLC22A4 | - Closed in the default model.
MAR02719 | (8Z,11Z,14Z,17Z)-eicosatetraenoyl-CoA + L-carnitine <-> (8Z,11Z,14Z,17Z)-eicosatetraenoylcarnitine + CoA | mitochondria | 2.3.1.7 | CRAT or CPT2 | -
MAR02661 | L-carnitine [cytosol] + octadecenoylcarnitine(7) [mitochondria] -> L-carnitine [mitochondria] + octadecenoylcarnitine(7) [cytosol] | several | - | SLC22A9 or SLC22A1 or SLC25A20 or SLC25A29 or SLC22A4 | - Closed in the default model.
MAR02722 | (5Z,8Z,11Z,14Z,17Z)-eicosapentaenoylcarnitine [cytosol] + L-carnitine [mitochondria] -> (5Z,8Z,11Z,14Z,17Z)-eicosapentaenoylcarnitine [mitochondria] + L-carnitine [cytosol] | several | - | SLC22A9 or SLC22A1 or SLC25A20 or SLC25A29 or SLC22A4 | - Closed in the default model.
MAR02724 | (5Z,8Z,11Z,14Z,17Z)-eicosapentaenoyl-CoA + L-carnitine <-> (5Z,8Z,11Z,14Z,17Z)-eicosapentaenoylcarnitine + CoA | mitochondria | 2.3.1.7 | CRAT or CPT2 | -
MAR02664 | L-carnitine [cytosol] + L-oleoylcarnitine [mitochondria] -> L-carnitine [mitochondria] + L-oleoylcarnitine [cytosol] | several | - | SLC22A9 or SLC22A1 or SLC25A20 or SLC25A29 or SLC22A4 | 14598172, 18406340, 6361812, 8132483, 1735445, 1988962, 2351134, 2355017, 7892212 Closed in the default model.
MAR02727 | (7Z,10Z,13Z,16Z,19Z)-docosapentaenoylcarnitine [cytosol] + L-carnitine [mitochondria] <-> (7Z,10Z,13Z,16Z,19Z)-docosapentaenoylcarnitine [mitochondria] + L-carnitine [cytosol] | several | - | SLC22A9 or SLC22A1 or SLC25A20 or SLC25A29 or SLC22A4 | -
MAR02676 | L-carnitine [cytosol] + nonadecanoylcarnitine [mitochondria] -> L-carnitine [mitochondria] + nonadecanoylcarnitine [cytosol] | several | - | SLC22A9 or SLC22A1 or SLC25A20 or SLC25A29 or SLC22A4 | - Closed in the default model.
MAR02729 | (7Z,10Z,13Z,16Z,19Z)-docosapentaenoyl-CoA + L-carnitine -> (7Z,10Z,13Z,16Z,19Z)-docosapentaenoylcarnitine + CoA | mitochondria | 2.3.1.7 | CRAT or CPT2 | - Closed in the default model.
MAR02731 | docosahexaenoylcarnitine [mitochondria] + L-carnitine [cytosol] <-> docosahexaenoylcarnitine [cytosol] + L-carnitine [mitochondria] | several | - | SLC22A9 or SLC22A1 or SLC25A20 or SLC25A29 or SLC22A4 | -
MAR02732 | (4Z,7Z,10Z,13Z,16Z,19Z)-docosahexaenoyl-CoA + L-carnitine <-> CoA + docosahexaenoylcarnitine | mitochondria | 2.3.1.7 | CRAT or CPT2 | -
MAR02734 | (11Z,14Z,17Z)-eicosatrienoylcarnitine [cytosol] + L-carnitine [mitochondria] -> (11Z,14Z,17Z)-eicosatrienoylcarnitine [mitochondria] + L-carnitine [cytosol] | several | - | SLC22A9 or SLC22A1 or SLC25A20 or SLC25A29 or SLC22A4 | - Closed in the default model.
MAR02679 | eicosanoylcarnitine [mitochondria] + L-carnitine [cytosol] -> eicosanoylcarnitine [cytosol] + L-carnitine [mitochondria] | several | - | SLC22A9 or SLC22A1 or SLC25A20 or SLC25A29 or SLC22A4 | - Closed in the default model.
MAR02735 | (11Z,14Z,17Z)-eicosatrienoyl-CoA + L-carnitine -> (11Z,14Z,17Z)-eicosatrienoylcarnitine + CoA | mitochondria | 2.3.1.7 | CRAT or CPT2 | - Closed in the default model.
MAR02737 | 13,16,19-docosatrienoylcarnitine [cytosol] + L-carnitine [mitochondria] -> 13,16,19-docosatrienoylcarnitine [mitochondria] + L-carnitine [cytosol] | several | - | SLC22A9 or SLC22A1 or SLC25A20 or SLC25A29 or SLC22A4 | - Closed in the default model.
MAR02712 | L-carnitine [cytosol] + octadecatrienoylcarnitine [mitochondria] -> L-carnitine [mitochondria] + octadecatrienoylcarnitine [cytosol] | several | - | SLC22A9 or SLC22A1 or SLC25A20 or SLC25A29 or SLC22A4 | - Closed in the default model.
MAR02738 | 13,16,19-docosatrienoyl-CoA + L-carnitine -> 13,16,19-docosatrienoylcarnitine + CoA | mitochondria | 2.3.1.7 | CRAT or CPT2 | - Closed in the default model.
MAR02740 | 10,13,16,19-docosatetraenoylcarnitine [cytosol] + L-carnitine [mitochondria] -> 10,13,16,19-docosatetraenoylcarnitine [mitochondria] + L-carnitine [cytosol] | several | - | SLC22A9 or SLC22A1 or SLC25A20 or SLC25A29 or SLC22A4 | - Closed in the default model.
MAR02744 | L-carnitine [cytosol] + linoleic-carnitine [mitochondria] -> L-carnitine [mitochondria] + linoleic-carnitine [cytosol] | several | - | SLC22A9 or SLC22A1 or SLC25A20 or SLC25A29 or SLC22A4 | - Closed in the default model.
MAR02741 | 10,13,16,19-docosatetraenoyl-CoA + L-carnitine -> 10,13,16,19-docosatetraenoylcarnitine + CoA | mitochondria | 2.3.1.7 | CRAT or CPT2 | - Closed in the default model.
MAR02750 | CoA + gamma-linolenoylcarnitine <-> gamma-linolenoyl-CoA + L-carnitine | mitochondria | 2.3.1.7 | CRAT or CPT2 | -
MAR02754 | CoA + eicosatrienoylcarnitine <-> dihomo-gamma-linolenoyl-CoA + L-carnitine | mitochondria | 2.3.1.7 | CRAT or CPT2 | -
MAR02758 | arachidonyl-carnitine + CoA <-> arachidonyl-CoA + L-carnitine | mitochondria | 2.3.1.7 | CRAT or CPT2 | -
MAR02761 | (7Z,10Z,13Z,16Z)-docosatetraenoyl-CoA + L-carnitine <-> CoA + ocosatetraenoylcarnitine | mitochondria | 2.3.1.7 | CRAT or CPT2 | -
MAR02760 | L-carnitine [cytosol] + ocosatetraenoylcarnitine [mitochondria] -> L-carnitine [mitochondria] + ocosatetraenoylcarnitine [cytosol] | several | - | SLC22A9 or SLC22A1 or SLC25A20 or SLC25A29 or SLC22A4 | - Closed in the default model.
MAR02764 | (4Z,7Z,10Z,13Z,16Z)-docosapentaenoylcarnitine [cytosol] + L-carnitine [mitochondria] -> (4Z,7Z,10Z,13Z,16Z)-docosapentaenoylcarnitine [mitochondria] + L-carnitine [cytosol] | several | - | SLC22A9 or SLC22A1 or SLC25A20 or SLC25A29 or SLC22A4 | - Closed in the default model.
MAR02766 | (4Z,7Z,10Z,13Z,16Z)-docosapentaenoyl-CoA + L-carnitine <-> (4Z,7Z,10Z,13Z,16Z)-docosapentaenoylcarnitine + CoA | mitochondria | 2.3.1.7 | CRAT or CPT2 | -
MAR02748 | gamma-linolenoylcarnitine [mitochondria] + L-carnitine [cytosol] -> gamma-linolenoylcarnitine [cytosol] + L-carnitine [mitochondria] | several | - | SLC22A9 or SLC22A1 or SLC25A20 or SLC25A29 or SLC22A4 | - Closed in the default model.
MAR02770 | (11Z,14Z)-eicosadienoyl-CoA + L-carnitine -> CoA + eicosadienoylcarnitine | mitochondria | 2.3.1.7 | CRAT or CPT2 | - Closed in the default model.
MAR02769 | eicosadienoylcarnitine [mitochondria] + L-carnitine [cytosol] -> eicosadienoylcarnitine [cytosol] + L-carnitine [mitochondria] | several | - | SLC22A9 or SLC22A1 or SLC25A20 or SLC25A29 or SLC22A4 | - Closed in the default model.
MAR02772 | (13Z,16Z)-docosadienoylcarnitine [cytosol] + L-carnitine [mitochondria] -> (13Z,16Z)-docosadienoylcarnitine [mitochondria] + L-carnitine [cytosol] | several | - | SLC22A9 or SLC22A1 or SLC25A20 or SLC25A29 or SLC22A4 | - Closed in the default model.
MAR02753 | eicosatrienoylcarnitine [mitochondria] + L-carnitine [cytosol] -> eicosatrienoylcarnitine [cytosol] + L-carnitine [mitochondria] | several | - | SLC22A9 or SLC22A1 or SLC25A20 or SLC25A29 or SLC22A4 | - Closed in the default model.
MAR02773 | (13Z,16Z)-docosadienoyl-CoA + L-carnitine -> (13Z,16Z)-docosadienoylcarnitine + CoA + H+ | mitochondria | 2.3.1.7 | CRAT or CPT2 | - Closed in the default model.
MAR02775 | 10,13,16-docosatrienoylcarnitine [cytosol] + L-carnitine [mitochondria] -> 10,13,16-docosatrienoylcarnitine [mitochondria] + L-carnitine [cytosol] | several | - | SLC22A9 or SLC22A1 or SLC25A20 or SLC25A29 or SLC22A4 | - Closed in the default model.
MAR02757 | arachidonyl-carnitine [mitochondria] + L-carnitine [cytosol] -> arachidonyl-carnitine [cytosol] + L-carnitine [mitochondria] | several | - | SLC22A9 or SLC22A1 or SLC25A20 or SLC25A29 or SLC22A4 | - Closed in the default model.
MAR02776 | 10,13,16-docosatrienoyl-CoA + L-carnitine -> 10,13,16-docosatrienoylcarnitine + CoA | mitochondria | 2.3.1.7 | CRAT or CPT2 | - Closed in the default model.
MAR03519 | 4(R),8-dimethyl-nonanoyl-CoA + L-carnitine <-> 4,8-dimethylnonanoylcarnitine + CoA | mitochondria | - | - | -
MAR03520 | 4,8-dimethylnonanoylcarnitine [cytosol] + L-carnitine [mitochondria] <-> 4,8-dimethylnonanoylcarnitine [mitochondria] + L-carnitine [cytosol] | several | - | - | -
MAR08417 | 2(S),6-dimethyl-heptanoyl-CoA + L-carnitine <-> 2,6-dimethylheptanoyl-carnitine + CoA | mitochondria | - | - | -
MAR08418 | 2,6-dimethylheptanoyl-carnitine [cytosol] + L-carnitine [mitochondria] -> 2,6-dimethylheptanoyl-carnitine [mitochondria] + L-carnitine [cytosol] | several | - | - | - Closed in the default model.
MAR02601 | CoA + malonyl-carnitin -> L-carnitine + malonyl-CoA | mitochondria | 2.3.1.7 | CRAT or CPT2 | 1735445, 1988962, 2355017, 6361812, 7892212 Closed in the default model.
MAR02607 | CoA + tridecanoylcarnitine -> L-carnitine + tridecanoyl-CoA | mitochondria | 2.3.1.7 | CRAT or CPT2 | - Closed in the default model.
MAR02610 | CoA + tetradecanoylcarnitine -> L-carnitine + myristoyl-CoA | mitochondria | 2.3.1.7 | CRAT or CPT2 | - Closed in the default model.
MAR02656 | CoA + stearoylcarnitine -> L-carnitine + stearoyl-CoA | mitochondria | 2.3.1.7 | CRAT or CPT2 | - Closed in the default model.
MAR02662 | CoA + octadecenoylcarnitine(7) -> cis-vaccenoyl-CoA + L-carnitine | mitochondria | 2.3.1.7 | CRAT or CPT2 | - Closed in the default model.
MAR02665 | CoA + L-oleoylcarnitine -> L-carnitine + oleoyl-CoA | mitochondria | 2.3.1.7 | CRAT or CPT2 | 1735445, 1988962, 2355017, 6361812, 7892212 Closed in the default model.
MAR02677 | CoA + nonadecanoylcarnitine -> L-carnitine + nonadecanoyl-CoA | mitochondria | 2.3.1.7 | CRAT or CPT2 | - Closed in the default model.
MAR02713 | CoA + octadecatrienoylcarnitine -> L-carnitine + linolenoyl-CoA | mitochondria | 2.3.1.7 | CRAT or CPT2 | - Closed in the default model.
MAR02745 | CoA + linoleic-carnitine -> L-carnitine + linoleoyl-CoA | mitochondria | 2.3.1.7 | CRAT or CPT2 | -

Genes: SLC25A20, CRAT, CPT2, CROT, SLC25A29, SLC22A9, SLC22A1, SLC22A4

Subsystem: Carnitine shuttle (mitochondrial)